Organism: Mus musculus
Category: Metabolic
Propagated by homology from PW043602

## Summary
A triglyceride (TG, triacylglycerol, TAG, or triacylglyceride) is an ester derived from glycerol and three fatty acids. Triglycerides are the main constituents of body fat in humans and other animals, as well as vegetable fat. They are also present in the blood to enable the bidirectional transference of adipose fat and blood glucose from the liver, and are a major component of human skin oils. (Wikipedia) De novo biosynthesis of triglycerides is also known as the phosphatidic acid pathway, and it is mainly associated with the liver and adipose tissue. All membrane-localized enzymes are coloured dark green in the image. First, dihydroxyacetone phosphate (or glycerone phosphate) from glycolysis is used by the cytosolic enzyme glycerol-3-phosphate dehydrogenase [NAD(+)] to synthesize sn-glycerol 3-phosphate. Second, the mitochondrial outer membrane enzyme glycerol-3-phosphate acyltransferase esterifies an acyl-group to the sn-1 position of sn-glycerol 3-phosphate to form 1-acyl-sn-glycerol 3-phosphate (lysophosphatidic acid or LPA). The next three steps are localized to the endoplasmic reticulum membrane. The enzyme 1-acyl-sn-glycerol-3-phosphate acyltransferase converts LPA into phosphatidic acid (1,2-diacyl-sn-glycerol 3-phosphate) by esterifying an acyl-group to the sn-2 position of the glycerol backbone. Next, magnesium-dependent phosphatidate phosphatase catalyzes the conversion of phosphatidic acid into diacylglycerol. Last, the enzyme diacylglycerol O-acyltransferase synthesizes triacylglycerol from diacylglycerol and a fatty acyl-CoA.

## Proteins
Glycerol-3-phosphate dehydrogenase [NAD(+)], cytoplasmic (Gpd1, P13707)

## Metabolites
Anteisoheneicosanoyl-CoA; Coenzyme A; DG(i-24:0/19:0/0:0); Dihydroxyacetone phosphate; Glycerol 3-phosphate; Hydrogen Ion; Isotetracosanoyl-CoA; LysoPA(i-24:0/0:0); NAD; NADH; Nonadecanoyl-CoA; PA(i-24:0/19:0); Phosphate; TG(i-24:0/19:0/a-21:0); Water

## Reactions among these elements
1. Dihydroxyacetone phosphate + NADH => Glycerol 3-phosphate + NAD; catalysed by Glycerol-3-phosphate dehydrogenase [NAD(+)], cytoplasmic (Gpd1)
2. Isotetracosanoyl-CoA + Glycerol 3-phosphate => Coenzyme A + LysoPA(i-24:0/0:0); catalysed by Glycerol-3-phosphate acyltransferase (Gpam)
3. LysoPA(i-24:0/0:0) + Nonadecanoyl-CoA => Coenzyme A + PA(i-24:0/19:0); catalysed by 1-Acyl-sn-glycerol-3-phosphate acyltransferase
4. PA(i-24:0/19:0) + Water => DG(i-24:0/19:0/0:0) + Phosphate; catalysed by Phosphatidate phosphatase
5. DG(i-24:0/19:0/0:0) + Anteisoheneicosanoyl-CoA => TG(i-24:0/19:0/a-21:0) + Coenzyme A; catalysed by Diacylglycerol O-acyltransferase

Pathway: De Novo Triacylglycerol Biosynthesis TG(i-24:0/19:0/a-21:0) (PW151247)